Biosynthesis of secondary metabolites - Enterovibrio litoreus (part 1 of 2)
KEGG pathway elit01110
Organism: Enterovibrio litoreus (Prokaryotes > Bacteria > other Gammaproteobacteria > Enterovibrio)
The steps and any description are KEGG's general ones. This genome's genes are matched to them by orthology.
Only part of this genome's gene assignments is listed here.
Class: Pathway map

[Histidine biosynthesis, PRPP => histidine (module M00026, complete in this genome)]
1. 5-Phospho-alpha-D-ribose 1-diphosphate <=> 1-(5-Phospho-D-ribosyl)-ATP. 1-(5-Phospho-D-ribosyl)-ATP + Diphosphate <=> ATP + 5-Phospho-alpha-D-ribose 1-diphosphate (R01071, EC 2.4.2.17). Catalysed by ATP phosphoribosyltransferase: hisG (AB8599_10275).
2. 1-(5-Phospho-D-ribosyl)-ATP <=> Phosphoribosyl-AMP. 1-(5-Phospho-D-ribosyl)-ATP + H2O <=> Phosphoribosyl-AMP + Diphosphate (R04035, EC 3.6.1.31). Catalysed by phosphoribosyl-AMP cyclohydrolase / phosphoribosyl-ATP pyrophosphohydrolase: hisIE (AB8599_10310).
3. Phosphoribosyl-AMP <=> 5-(5-Phospho-D-ribosylaminoformimino)-1-(5-phosphoribosyl)-imidazole-4-carboxamide. Phosphoribosyl-AMP + H2O <=> 5-(5-Phospho-D-ribosylaminoformimino)-1-(5-phosphoribosyl)-imidazole-4-carboxamide (R04037, EC 3.5.4.19). Catalysed by phosphoribosyl-AMP cyclohydrolase / phosphoribosyl-ATP pyrophosphohydrolase: hisIE.
4. 5-(5-Phospho-D-ribosylaminoformimino)-1-(5-phosphoribosyl)-imidazole-4-carboxamide <=> N-(5'-Phospho-D-1'-ribulosylformimino)-5-amino-1-(5''-phospho-D-ribosyl)-4-imidazolecarboxamide. Reaction R04640.
5. N-(5'-Phospho-D-1'-ribulosylformimino)-5-amino-1-(5''-phospho-D-ribosyl)-4-imidazolecarboxamide <=> D-erythro-1-(Imidazol-4-yl)glycerol 3-phosphate. N-(5'-Phospho-D-1'-ribulosylformimino)-5-amino-1-(5''-phospho-D-ribosyl)-4-imidazolecarboxamide + L-Glutamine <=> D-erythro-1-(Imidazol-4-yl)glycerol 3-phosphate + 1-(5'-Phosphoribosyl)-5-amino-4-imidazolecarboxamide + L-Glutamate (R04558, EC 4.3.2.10). Catalysed by imidazole glycerol-phosphate synthase subunit HisH: hisH (AB8599_10295).
6. D-erythro-1-(Imidazol-4-yl)glycerol 3-phosphate <=> 3-(Imidazol-4-yl)-2-oxopropyl phosphate. D-erythro-1-(Imidazol-4-yl)glycerol 3-phosphate <=> 3-(Imidazol-4-yl)-2-oxopropyl phosphate + H2O (R03457, EC 4.2.1.19). Catalysed by imidazoleglycerol-phosphate dehydratase / histidinol-phosphatase: hisB (AB8599_10290).
7. 3-(Imidazol-4-yl)-2-oxopropyl phosphate <=> L-Histidinol phosphate. L-Histidinol phosphate + 2-Oxoglutarate <=> 3-(Imidazol-4-yl)-2-oxopropyl phosphate + L-Glutamate (R03243, EC 2.6.1.9). Catalysed by histidinol-phosphate aminotransferase: hisC (AB8599_10285).
8. L-Histidinol phosphate <=> L-Histidinol. L-Histidinol phosphate + H2O <=> L-Histidinol + Orthophosphate (R03013, EC 3.1.3.15). Catalysed by imidazoleglycerol-phosphate dehydratase / histidinol-phosphatase: hisB.
9. L-Histidinol <=> L-Histidinal. L-Histidinol + NAD+ <=> L-Histidinal + NADH + H+ (R03012, EC 1.1.1.23). Catalysed by histidinol dehydrogenase: hisD (AB8599_10280).
10. L-Histidinal <=> L-Histidine. L-Histidinal + H2O + NAD+ <=> L-Histidine + NADH + H+ (R01163, EC 1.1.1.23). Catalysed by histidinol dehydrogenase: hisD.

[Shikimate pathway, phosphoenolpyruvate + erythrose-4P => chorismate (module M00022, complete in this genome)]
1. Phosphoenolpyruvate + D-Erythrose 4-phosphate <=> 2-Dehydro-3-deoxy-D-arabino-heptonate 7-phosphate. Phosphoenolpyruvate + D-Erythrose 4-phosphate + H2O <=> 2-Dehydro-3-deoxy-D-arabino-heptonate 7-phosphate + Orthophosphate (R01826, EC 2.5.1.54). Catalysed by 3-deoxy-7-phosphoheptulonate synthase: aroF (AB8599_09485).
2. 2-Dehydro-3-deoxy-D-arabino-heptonate 7-phosphate <=> 3-Dehydroquinate. 2-Dehydro-3-deoxy-D-arabino-heptonate 7-phosphate <=> 3-Dehydroquinate + Orthophosphate (R03083, EC 4.2.3.4). Catalysed by 3-dehydroquinate synthase: aroB (AB8599_14640).
3. 3-Dehydroquinate <=> 3-Dehydroshikimate. 3-Dehydroquinate <=> 3-Dehydroshikimate + H2O (R03084, EC 4.2.1.10). Catalysed by 3-dehydroquinate dehydratase II: aroQ (AB8599_00885), aroQ (AB8599_06235).
4. 3-Dehydroshikimate <=> Shikimate. Reaction R02413.
5. Shikimate <=> Shikimate 3-phosphate. ATP + Shikimate <=> ADP + Shikimate 3-phosphate (R02412, EC 2.7.1.71). Catalysed by shikimate kinase: aroK (AB8599_14645).
6. Shikimate 3-phosphate <=> 5-O-(1-Carboxyvinyl)-3-phosphoshikimate. Phosphoenolpyruvate + Shikimate 3-phosphate <=> Orthophosphate + 5-O-(1-Carboxyvinyl)-3-phosphoshikimate (R03460, EC 2.5.1.19). Catalysed by 3-phosphoshikimate 1-carboxyvinyltransferase: aroA (AB8599_05235).
7. 5-O-(1-Carboxyvinyl)-3-phosphoshikimate <=> Chorismate. Reaction R01714.

[Glyoxylate cycle (module M00012, complete in this genome)]
1. Acetyl-CoA + Oxaloacetate <=> Citrate. Citrate + CoA <=> Acetyl-CoA + H2O + Oxaloacetate (R00351, EC 2.3.3.5). Catalysed by 2-methylcitrate synthase: prpC (AB8599_06030).
2. Citrate <=> cis-Aconitate. Citrate <=> cis-Aconitate + H2O (R01325, EC 4.2.1.3). Catalysed by aconitate hydratase 2 / 2-methylisocitrate dehydratase: acnB (AB8599_13605).
3. cis-Aconitate <=> Isocitrate. Isocitrate <=> cis-Aconitate + H2O (R01900, EC 4.2.1.3). Catalysed by aconitate hydratase 2 / 2-methylisocitrate dehydratase: acnB.
4. Isocitrate <=> Glyoxylate. Isocitrate <=> Succinate + Glyoxylate (R00479, EC 4.1.3.1). Catalysed by isocitrate/methylisocitrate lyase: aceA (AB8599_03030).
5. Acetyl-CoA + Glyoxylate => (S)-Malate. Reaction R00472 or R00473 then R10612.
6. (S)-Malate <=> Oxaloacetate. (S)-Malate + NAD+ <=> Oxaloacetate + NADH + H+ (R00342, EC 1.1.1.37). Catalysed by malate dehydrogenase: mdh (AB8599_01590).

[C5 isoprenoid biosynthesis, non-mevalonate pathway (module M00096, complete in this genome)]
1. D-Glyceraldehyde 3-phosphate + Pyruvate <=> 1-Deoxy-D-xylulose 5-phosphate. Reaction R05636.
2. 1-Deoxy-D-xylulose 5-phosphate <=> 2-C-Methyl-D-erythritol 4-phosphate. 2-C-Methyl-D-erythritol 4-phosphate + NADP+ <=> 1-Deoxy-D-xylulose 5-phosphate + NADPH + H+ (R05688, EC 1.1.1.267). Catalysed by 1-deoxy-D-xylulose-5-phosphate reductoisomerase: ispC (AB8599_12215).
3. 2-C-Methyl-D-erythritol 4-phosphate <=> 4-(Cytidine 5'-diphospho)-2-C-methyl-D-erythritol. Reaction R05633.
4. 4-(Cytidine 5'-diphospho)-2-C-methyl-D-erythritol <=> 2-Phospho-4-(cytidine 5'-diphospho)-2-C-methyl-D-erythritol. Reaction R05634.
5. 2-Phospho-4-(cytidine 5'-diphospho)-2-C-methyl-D-erythritol <=> 2-C-Methyl-D-erythritol 2,4-cyclodiphosphate. Reaction R05637.
6. 2-C-Methyl-D-erythritol 2,4-cyclodiphosphate <=> 1-Hydroxy-2-methyl-2-butenyl 4-diphosphate. 2-C-Methyl-D-erythritol 2,4-cyclodiphosphate + 2 Reduced ferredoxin <=> 1-Hydroxy-2-methyl-2-butenyl 4-diphosphate + H2O + 2 Oxidized ferredoxin (R08689, EC 1.17.7.1). Catalysed by (E)-4-hydroxy-3-methylbut-2-enyl-diphosphate synthase: ispG (AB8599_03160). Alternatively: 1-Hydroxy-2-methyl-2-butenyl 4-diphosphate + H2O + Oxidized flavodoxin <=> 2-C-Methyl-D-erythritol 2,4-cyclodiphosphate + Reduced flavodoxin (R10859, EC 1.17.7.3). Catalysed by (E)-4-hydroxy-3-methylbut-2-enyl-diphosphate synthase: ispG.
7. 1-Hydroxy-2-methyl-2-butenyl 4-diphosphate <=> Isopentenyl diphosphate. Reaction R05884.
8. Isopentenyl diphosphate <=> Dimethylallyl diphosphate (R01123, EC 5.3.3.2). Catalysed by isopentenyl-diphosphate Delta-isomerase: idi (AB8599_02010).

[Leucine biosynthesis, 2-oxoisovalerate => 2-oxoisocaproate (module M00432, complete in this genome)]
1. 3-Methyl-2-oxobutanoic acid + Acetyl-CoA <=> alpha-Isopropylmalate. alpha-Isopropylmalate + CoA <=> Acetyl-CoA + 3-Methyl-2-oxobutanoic acid + H2O (R01213, EC 2.3.3.13). Catalysed by 2-isopropylmalate synthase: leuA (AB8599_01730).
2. alpha-Isopropylmalate <=> (2R,3S)-3-Isopropylmalate. alpha-Isopropylmalate <=> 2-Isopropylmaleate + H2O (R03968, EC 4.2.1.33). Catalysed by 3-isopropylmalate/(R)-2-methylmalate dehydratase large subunit: leuC (AB8599_01720); 3-isopropylmalate/(R)-2-methylmalate dehydratase small subunit: leuD (AB8599_01715). Then: (2R,3S)-3-Isopropylmalate <=> 2-Isopropylmaleate + H2O (R04001, EC 4.2.1.33). Catalysed by 3-isopropylmalate/(R)-2-methylmalate dehydratase large subunit: leuC; 3-isopropylmalate/(R)-2-methylmalate dehydratase small subunit: leuD.
3. (2R,3S)-3-Isopropylmalate => 4-Methyl-2-oxopentanoate. (2R,3S)-3-Isopropylmalate + NAD+ <=> (2S)-2-Isopropyl-3-oxosuccinate + NADH + H+ (R04426, EC 1.1.1.85). Catalysed by 3-isopropylmalate dehydrogenase: leuB (AB8599_01725). Then: 4-Methyl-2-oxopentanoate + CO2 <=> (2S)-2-Isopropyl-3-oxosuccinate (R01652). Non-enzymatic.

[Tryptophan biosynthesis, chorismate => tryptophan (module M00023, complete in this genome)]
1. Chorismate <=> Anthranilate. Chorismate + Ammonia <=> Anthranilate + Pyruvate + H2O (R00985, EC 4.1.3.27). Catalysed by anthranilate synthase component I: AB8599_09490. Alternatively: Chorismate + L-Glutamine <=> Anthranilate + Pyruvate + L-Glutamate (R00986, EC 4.1.3.27). Catalysed by anthranilate synthase component I: AB8599_09490.
2. Anthranilate <=> N-(5-Phospho-D-ribosyl)anthranilate. Reaction R01073.
3. N-(5-Phospho-D-ribosyl)anthranilate <=> 1-(2-Carboxyphenylamino)-1-deoxy-D-ribulose 5-phosphate. Reaction R03509.
4. 1-(2-Carboxyphenylamino)-1-deoxy-D-ribulose 5-phosphate <=> Indoleglycerol phosphate. Reaction R03508.
5. Indoleglycerol phosphate <=> L-Tryptophan. L-Serine + Indoleglycerol phosphate <=> L-Tryptophan + D-Glyceraldehyde 3-phosphate + H2O (R02722, EC 4.2.1.20). Catalysed by tryptophan synthase alpha chain: trpA (AB8599_09515).

[Phenylalanine biosynthesis, chorismate => phenylpyruvate => phenylalanine (module M00024, complete in this genome)]
1. Chorismate <=> Prephenate (R01715, EC 5.4.99.5). Catalysed by chorismate mutase / prephenate dehydratase: pheA (AB8599_12700); chorismate mutase / prephenate dehydrogenase: tyrA (AB8599_12705).
2. Prephenate <=> Phenylpyruvate. Prephenate <=> Phenylpyruvate + H2O + CO2 (R01373, EC 4.2.1.51). Catalysed by chorismate mutase / prephenate dehydratase: pheA.
3. Phenylpyruvate <=> L-Phenylalanine. L-Phenylalanine + 2-Oxoglutarate <=> Phenylpyruvate + L-Glutamate (R00694, EC 2.6.1.9). Catalysed by histidinol-phosphate aminotransferase: hisC.

[C10-C20 isoprenoid biosynthesis, bacteria (module M00364, complete in this genome)]
1. Dimethylallyl diphosphate + Isopentenyl diphosphate <=> Geranyl diphosphate. Dimethylallyl diphosphate + Isopentenyl diphosphate <=> Diphosphate + Geranyl diphosphate (R01658, EC 2.5.1.1). Catalysed by farnesyl diphosphate synthase: ispA (AB8599_03415).
2. Geranyl diphosphate + Isopentenyl diphosphate <=> trans,trans-Farnesyl diphosphate. Geranyl diphosphate + Isopentenyl diphosphate <=> Diphosphate + trans,trans-Farnesyl diphosphate (R02003, EC 2.5.1.10). Catalysed by farnesyl diphosphate synthase: ispA.
3. trans,trans-Farnesyl diphosphate + Isopentenyl diphosphate <=> Geranylgeranyl diphosphate. Reaction R02061.

[Heme biosynthesis, plants and bacteria, glutamate => heme (module M00121, partly present)]
1. L-Glutamate <=> L-Glutamyl-tRNA(Glu). tRNA(Glu) + L-Glutamate + ATP <=> L-Glutamyl-tRNA(Glu) + Diphosphate + AMP (R05578, EC 6.1.1.17). Catalysed by glutamyl-tRNA synthetase: gltX (AB8599_11760).
2. L-Glutamyl-tRNA(Glu) <=> (S)-4-Amino-5-oxopentanoate. L-Glutamyl-tRNA(Glu) + NADPH + H+ <=> (S)-4-Amino-5-oxopentanoate + tRNA(Glu) + NADP+ (R04109, EC 1.2.1.70). Catalysed by glutamyl-tRNA reductase: hemA (AB8599_03760).
3. (S)-4-Amino-5-oxopentanoate <=> 5-Aminolevulinate. Reaction R02272.
4. 5-Aminolevulinate <=> Porphobilinogen. 2 5-Aminolevulinate <=> Porphobilinogen + 2 H2O (R00036, EC 4.2.1.24). Catalysed by porphobilinogen synthase: hemB (AB8599_00245).
5. Porphobilinogen <=> Hydroxymethylbilane. 4 Porphobilinogen + H2O <=> Hydroxymethylbilane + 4 Ammonia (R00084, EC 2.5.1.61). Catalysed by hydroxymethylbilane synthase: hemC (AB8599_00285).
6. Hydroxymethylbilane <=> Uroporphyrinogen III. Reaction R03165.
7. Uroporphyrinogen III <=> Coproporphyrinogen III. Uroporphyrinogen III <=> Coproporphyrinogen III + 4 CO2 (R03197, EC 4.1.1.37). Catalysed by uroporphyrinogen decarboxylase: hemE (AB8599_00785).
8. Coproporphyrinogen III <=> Protoporphyrinogen IX. Coproporphyrinogen III + Oxygen <=> Protoporphyrinogen IX + 2 CO2 + 2 H2O (R03220, EC 1.3.3.3). Catalysed by coproporphyrinogen III oxidase: hemF (AB8599_15575). Alternatively: Coproporphyrinogen III + 2 S-Adenosyl-L-methionine <=> Protoporphyrinogen IX + 2 CO2 + 2 L-Methionine + 2 5'-Deoxyadenosine (R06895, EC 1.3.98.3). Catalysed by oxygen-independent coproporphyrinogen III oxidase: hemN (AB8599_00425).
9. Protoporphyrinogen IX <=> Protoporphyrin. Protoporphyrinogen IX + 3 Quinone <=> Protoporphyrin + 3 Hydroquinone (R09489, EC 1.3.5.3). Catalysed by menaquinone-dependent protoporphyrinogen oxidase: hemG (AB8599_00085).
10. Protoporphyrin <=> Heme. Reaction R00310.

[Riboflavin biosynthesis, plants and bacteria, GTP => riboflavin/FMN/FAD (module M00125, partly present)]
1. GTP <=> 2,5-Diamino-6-(5-phospho-D-ribosylamino)pyrimidin-4(3H)-one. GTP + 4 H2O <=> Formate + 2,5-Diamino-6-(5-phospho-D-ribosylamino)pyrimidin-4(3H)-one + 2 Orthophosphate (R00425, EC 3.5.4.25). Catalysed by GTP cyclohydrolase II: ribA (AB8599_08085); 3,4-dihydroxy 2-butanone 4-phosphate synthase / GTP cyclohydrolase II: ribBA (AB8599_03375).
2. 2,5-Diamino-6-(5-phospho-D-ribosylamino)pyrimidin-4(3H)-one <=> 5-Amino-6-(5'-phosphoribosylamino)uracil. 2,5-Diamino-6-(5-phospho-D-ribosylamino)pyrimidin-4(3H)-one + H2O <=> 5-Amino-6-(5'-phosphoribosylamino)uracil + Ammonia (R03459, EC 3.5.4.26). Catalysed by diaminohydroxyphosphoribosylaminopyrimidine deaminase / 5-amino-6-(5-phosphoribosylamino)uracil reductase: ribD (AB8599_03365).
3. 5-Amino-6-(5'-phosphoribosylamino)uracil <=> 5-Amino-6-(5'-phospho-D-ribitylamino)uracil. 5-Amino-6-(5'-phospho-D-ribitylamino)uracil + NADP+ <=> 5-Amino-6-(5'-phosphoribosylamino)uracil + NADPH + H+ (R03458, EC 1.1.1.193). Catalysed by diaminohydroxyphosphoribosylaminopyrimidine deaminase / 5-amino-6-(5-phosphoribosylamino)uracil reductase: ribD.
4. 5-Amino-6-(5'-phospho-D-ribitylamino)uracil <=> 5-Amino-6-(1-D-ribitylamino)uracil. 5-Amino-6-(5'-phospho-D-ribitylamino)uracil + H2O <=> 5-Amino-6-(1-D-ribitylamino)uracil + Orthophosphate (R07280, EC 3.1.3.104). Catalysed by FMN hydrolase / 5-amino-6-(5-phospho-D-ribitylamino)uracil phosphatase: yigB (AB8599_00325).
5. New starting compound: D-Ribulose 5-phosphate <=> L-3,4-Dihydroxybutan-2-one 4-phosphate. D-Ribulose 5-phosphate <=> L-3,4-Dihydroxybutan-2-one 4-phosphate + Formate (R07281, EC 4.1.99.12). Catalysed by 3,4-dihydroxy 2-butanone 4-phosphate synthase / GTP cyclohydrolase II: ribBA.
6. 5-Amino-6-(1-D-ribitylamino)uracil + L-3,4-Dihydroxybutan-2-one 4-phosphate <=> 6,7-Dimethyl-8-(D-ribityl)lumazine. 5-Amino-6-(1-D-ribitylamino)uracil + L-3,4-Dihydroxybutan-2-one 4-phosphate <=> 6,7-Dimethyl-8-(D-ribityl)lumazine + 2 H2O + Orthophosphate (R04457, EC 2.5.1.78). Catalysed by 6,7-dimethyl-8-ribityllumazine synthase: ribE (AB8599_03380).
7. 6,7-Dimethyl-8-(D-ribityl)lumazine <=> Riboflavin. Reaction R00066.
8. Riboflavin <=> FMN. Reaction R00549.
9. FMN <=> FAD. Reaction R00161.

[Siroheme biosynthesis, glutamyl-tRNA => siroheme (module M00846, partly present)]
1. L-Glutamyl-tRNA(Glu) <=> (S)-4-Amino-5-oxopentanoate. Reaction R04109 (hemA), as in step 2 of module M00121.
2. (S)-4-Amino-5-oxopentanoate <=> 5-Aminolevulinate. Reaction R02272.
3. 5-Aminolevulinate <=> Porphobilinogen. Reaction R00036 (hemB), as in step 4 of module M00121.
4. Porphobilinogen <=> Hydroxymethylbilane. Reaction R00084 (hemC), as in step 5 of module M00121.
5. Hydroxymethylbilane <=> Uroporphyrinogen III. Reaction R03165.
6. Uroporphyrinogen III <=> Precorrin 2. 2 S-Adenosyl-L-methionine + Uroporphyrinogen III <=> 2 S-Adenosyl-L-homocysteine + Precorrin 2 (R03194, EC 2.1.1.107). Catalysed by uroporphyrin-III C-methyltransferase / precorrin-2 dehydrogenase / sirohydrochlorin ferrochelatase: cysG (AB8599_01505).
7. Precorrin 2 <=> Sirohydrochlorin. Precorrin 2 + NAD+ <=> Sirohydrochlorin + NADH + H+ (R03947, EC 1.3.1.76). Catalysed by uroporphyrin-III C-methyltransferase / precorrin-2 dehydrogenase / sirohydrochlorin ferrochelatase: cysG.
8. Sirohydrochlorin <=> Siroheme. Siroheme + 2 H+ <=> Fe2+ + Sirohydrochlorin (R02864, EC 4.99.1.4). Catalysed by uroporphyrin-III C-methyltransferase / precorrin-2 dehydrogenase / sirohydrochlorin ferrochelatase: cysG.

[Threonine biosynthesis, aspartate => homoserine => threonine (module M00018, partly present)]
1. L-Aspartate <=> 4-Phospho-L-aspartate. ATP + L-Aspartate <=> ADP + 4-Phospho-L-aspartate (R00480, EC 2.7.2.4). Catalysed by bifunctional aspartokinase / homoserine dehydrogenase 1: thrA (AB8599_02305).
2. 4-Phospho-L-aspartate <=> L-Aspartate 4-semialdehyde. Reaction R02291.
3. L-Aspartate 4-semialdehyde <=> L-Homoserine. L-Homoserine + NAD+ <=> L-Aspartate 4-semialdehyde + NADH + H+ (R01773, EC 1.1.1.3). Catalysed by bifunctional aspartokinase / homoserine dehydrogenase 1: thrA. Alternatively: L-Homoserine + NADP+ <=> L-Aspartate 4-semialdehyde + NADPH + H+ (R01775, EC 1.1.1.3). Catalysed by bifunctional aspartokinase / homoserine dehydrogenase 1: thrA.
4. L-Homoserine <=> O-Phospho-L-homoserine. ATP + L-Homoserine <=> ADP + O-Phospho-L-homoserine (R01771, EC 2.7.1.39). Catalysed by homoserine kinase: thrB (AB8599_02310).
5. O-Phospho-L-homoserine <=> L-Threonine. O-Phospho-L-homoserine + H2O <=> L-Threonine + Orthophosphate (R01466, EC 4.2.3.1). Catalysed by threonine synthase: thrC (AB8599_02315).

[Ornithine-ammonia cycle (module M00978, partly present)]
1. Ammonia <=> L-Glutamine. ATP + L-Glutamate + Ammonia <=> ADP + Orthophosphate + L-Glutamine (R00253, EC 6.3.1.2). Catalysed by glutamine synthetase: glnA (AB8599_00450).
2. L-Glutamine <=> Carbamoyl phosphate. 2 ATP + L-Glutamine + HCO3- + H2O <=> 2 ADP + Orthophosphate + L-Glutamate + Carbamoyl phosphate (R00575, EC 6.3.5.5). Catalysed by carbamoyl-phosphate synthase large subunit: carB (AB8599_02540); carbamoyl-phosphate synthase small subunit: carA (AB8599_02535).
3. Carbamoyl phosphate <=> L-Citrulline. Carbamoyl phosphate + L-Ornithine <=> Orthophosphate + L-Citrulline (R01398, EC 2.1.3.3). Catalysed by ornithine carbamoyltransferase: argF (AB8599_02030).
4. L-Citrulline <=> N-(L-Arginino)succinate. Reaction R01954.
5. N-(L-Arginino)succinate <=> L-Arginine. N-(L-Arginino)succinate <=> Fumarate + L-Arginine (R01086, EC 4.3.2.1). Catalysed by argininosuccinate lyase / amino-acid N-acetyltransferase: argH (AB8599_14700).
6. L-Arginine <=> CO2 + Ammonia. Reaction R13308.

[Further reactions]
3-Oxo-OPC8-CoA <=> OPC6-CoA. OPC6-CoA + Acetyl-CoA <=> CoA + 3-Oxo-OPC8-CoA (R07891, EC 2.3.1.16). Catalysed by acetyl-CoA acyltransferase: fadA (AB8599_00065), fadI (AB8599_11370).
3-Oxo-OPC6-CoA <=> OPC4-CoA. OPC4-CoA + Acetyl-CoA <=> CoA + 3-Oxo-OPC6-CoA (R07895, EC 2.3.1.16). Catalysed by acetyl-CoA acyltransferase: fadA, fadI.
3-Oxo-OPC4-CoA <=> (+)-7-Isojasmonic acid CoA. (+)-7-Isojasmonic acid CoA + Acetyl-CoA <=> CoA + 3-Oxo-OPC4-CoA (R07899, EC 2.3.1.16). Catalysed by acetyl-CoA acyltransferase: fadA, fadI.
Acetyl-CoA <=> Acetoacetyl-CoA. 2 Acetyl-CoA <=> CoA + Acetoacetyl-CoA (R00238, EC 2.3.1.16). Catalysed by acetyl-CoA acyltransferase: fadA, fadI.
Isochorismate <=> 2-Succinyl-5-enolpyruvyl-6-hydroxy-3-cyclohexene-1-carboxylate. Isochorismate + 2-Oxoglutarate <=> 2-Succinyl-5-enolpyruvyl-6-hydroxy-3-cyclohexene-1-carboxylate + CO2 (R08165, EC 2.2.1.9). Catalysed by 2-succinyl-5-enolpyruvyl-6-hydroxy-3-cyclohexene-1-carboxylate synthase: menD (AB8599_10840).
(1R,6R)-6-Hydroxy-2-succinylcyclohexa-2,4-diene-1-carboxylate <=> 2-Succinylbenzoate. 2-Succinylbenzoate + H2O <=> (1R,6R)-6-Hydroxy-2-succinylcyclohexa-2,4-diene-1-carboxylate (R04031, EC 4.2.1.113). Catalysed by o-succinylbenzoate synthase: menC (AB8599_10825).
2-Succinylbenzoate <=> 2-Succinylbenzoyl-CoA. ATP + 2-Succinylbenzoate + CoA <=> AMP + Diphosphate + 2-Succinylbenzoyl-CoA (R04030, EC 6.2.1.26). Catalysed by o-succinylbenzoate---CoA ligase: menE (AB8599_10820).
Pyruvate <=> (S)-2-Acetolactate. (S)-2-Acetolactate + CO2 <=> 2 Pyruvate (R00226, EC 2.2.1.6). Catalysed by acetolactate synthase I/III small subunit: ilvN (AB8599_01770); acetolactate synthase II small subunit: ilvM (AB8599_15690).
(S)-2-Acetolactate <=> 3-Hydroxy-3-methyl-2-oxobutanoic acid (R05071, EC 1.1.1.86). Catalysed by ketol-acid reductoisomerase: ilvC (AB8599_15525).
3-Hydroxy-3-methyl-2-oxobutanoic acid <=> (R)-2,3-Dihydroxy-3-methylbutanoate. (R)-2,3-Dihydroxy-3-methylbutanoate + NADP+ <=> 3-Hydroxy-3-methyl-2-oxobutanoic acid + NADPH + H+ (R04440, EC 1.1.1.86). Catalysed by ketol-acid reductoisomerase: ilvC.
2-Oxobutanoate <=> (S)-2-Aceto-2-hydroxybutanoate. Pyruvate + 2-Oxobutanoate <=> (S)-2-Aceto-2-hydroxybutanoate + CO2 (R08648, EC 2.2.1.6). Catalysed by acetolactate synthase I/III small subunit: ilvN; acetolactate synthase II small subunit: ilvM.
(S)-2-Aceto-2-hydroxybutanoate <=> (R)-3-Hydroxy-3-methyl-2-oxopentanoate (R05069, EC 1.1.1.86). Catalysed by ketol-acid reductoisomerase: ilvC.
(R)-3-Hydroxy-3-methyl-2-oxopentanoate <=> (R)-2,3-Dihydroxy-3-methylpentanoate. (R)-2,3-Dihydroxy-3-methylpentanoate + NADP+ <=> (R)-3-Hydroxy-3-methyl-2-oxopentanoate + NADPH + H+ (R05068, EC 1.1.1.86). Catalysed by ketol-acid reductoisomerase: ilvC.
D-Ribulose 1,5-bisphosphate <=> 2-Phosphoglycolate + 3-Phospho-D-glycerate. D-Ribulose 1,5-bisphosphate + Oxygen <=> 3-Phospho-D-glycerate + 2-Phosphoglycolate (R03140, EC 4.1.1.39). Catalysed by ribulose-bisphosphate carboxylase large chain: AB8599_07375; ribulose-bisphosphate carboxylase small chain: AB8599_07380.
Glycolate + Oxygen <=> Glyoxylate + Hydrogen peroxide (R00475, EC 1.1.3.15). Catalysed by glycolate dehydrogenase FAD-binding subunit: glcE (AB8599_20885).
Hydrogen peroxide <=> Oxygen. 2 Hydrogen peroxide <=> Oxygen + 2 H2O (R00009, EC 1.11.1.6). Catalysed by catalase: katB (AB8599_16695).
Glycine <=> L-Serine. 5,10-Methylenetetrahydrofolate + Glycine + H2O <=> Tetrahydrofolate + L-Serine (R00945, EC 2.1.2.1). Catalysed by glycine hydroxymethyltransferase: glyA (AB8599_03355).
Glycine <=> Ammonia. Glycine + Tetrahydrofolate + NAD+ <=> 5,10-Methylenetetrahydrofolate + Ammonia + CO2 + NADH + H+ (R01221, EC 1.4.1.27). Catalysed by dihydrolipoyl dehydrogenase: lpdA (AB8599_13625), AB8599_14690; glycine cleavage system T protein (aminomethyltransferase): gcvT (AB8599_16785); glycine cleavage system H protein: gcvH (AB8599_13225), gcvH (AB8599_16800).
2-Polyprenyl-6-hydroxyphenol <=> 2-Polyprenyl-6-methoxyphenol. 2-Polyprenyl-6-hydroxyphenol + S-Adenosyl-L-methionine <=> 2-Polyprenyl-6-methoxyphenol + S-Adenosyl-L-homocysteine (R08769, EC 2.1.1.222). Catalysed by 2-polyprenyl-6-hydroxyphenyl methylase / 3-demethylubiquinone-9 3-methyltransferase: ubiG (AB8599_05205).
2-Polyprenyl-6-methoxyphenol <=> 2-Methoxy-6-all-trans-polyprenyl-1,4-benzoquinol. 2-Polyprenyl-6-methoxyphenol + Oxygen <=> 2-Methoxy-6-all-trans-polyprenyl-1,4-benzoquinol + H2O (R12658, EC 1.14.13.-). Catalysed by 2-octaprenyl-6-methoxyphenol hydroxylase: ubiH (AB8599_12995).
3-Demethylubiquinol <=> Ubiquinol. S-Adenosyl-L-methionine + 3-Demethylubiquinol <=> S-Adenosyl-L-homocysteine + Ubiquinol (R12657, EC 2.1.1.64). Catalysed by 2-polyprenyl-6-hydroxyphenyl methylase / 3-demethylubiquinone-9 3-methyltransferase: ubiG.
Anthranilate <=> Anthraniloyl-CoA. ATP + Anthranilate + CoA <=> AMP + Diphosphate + Anthraniloyl-CoA (R00982, EC 6.2.1.32). Catalysed by anthranilate-CoA ligase: AB8599_09590.
Indoleglycerol phosphate <=> Indole. Indoleglycerol phosphate <=> Indole + D-Glyceraldehyde 3-phosphate (R02340, EC 4.2.1.20). Catalysed by tryptophan synthase alpha chain: trpA.
L-Methionine <=> S-Adenosyl-L-methionine. Orthophosphate + Diphosphate + S-Adenosyl-L-methionine <=> ATP + L-Methionine + H2O (R00177, EC 2.5.1.6). Catalysed by S-adenosylmethionine synthetase: metK (AB8599_13260).
Anthraniloyl-CoA <=> S-Anthraniloyl-L-cysteinyl-protein. Anthraniloyl-CoA + L-Cysteinyl-protein <=> S-Anthraniloyl-L-cysteinyl-protein + CoA (R11586, EC 2.3.1.262). Catalysed by anthraniloyl-CoA anthraniloyltransferase: AB8599_09555.
S-Anthraniloyl-L-cysteinyl-protein <=> (2-Aminobenzoyl)acetyl-CoA. S-Anthraniloyl-L-cysteinyl-protein + Malonyl-CoA <=> (2-Aminobenzoyl)acetyl-CoA + CO2 + S-Anthraniloyl-L-cysteinyl-protein (R11587, EC 2.3.1.262). Catalysed by anthraniloyl-CoA anthraniloyltransferase: AB8599_09555.
(2S,4S)-4-Hydroxy-2,3,4,5-tetrahydrodipicolinate <=> 2,3,4,5-Tetrahydrodipicolinate. 2,3,4,5-Tetrahydrodipicolinate + NAD+ + H2O <=> (2S,4S)-4-Hydroxy-2,3,4,5-tetrahydrodipicolinate + NADH + H+ (R04198, EC 1.17.1.8). Catalysed by 4-hydroxy-tetrahydrodipicolinate reductase: dapB (AB8599_02530).
(2S,4S)-4-Hydroxy-2,3,4,5-tetrahydrodipicolinate <=> 2,3,4,5-Tetrahydrodipicolinate. 2,3,4,5-Tetrahydrodipicolinate + NADP+ + H2O <=> (2S,4S)-4-Hydroxy-2,3,4,5-tetrahydrodipicolinate + NADPH + H+ (R04199, EC 1.17.1.8). Catalysed by 4-hydroxy-tetrahydrodipicolinate reductase: dapB.
